Reactions with no subsystem in Zea mays (part 9 of 24)
Subsystem of corn_fba (LucianaMartins26/DielModels), a genome-scale metabolic model of Zea mays. It holds 2791 reactions and 3047 genes.

959. EC 1.2.1.- (RXN-6382) (RXN_6382_Night)
   H2O (WATER) Night + NAD-P-OR-NOP Night + 3-aminopropanal (CPD-6082) Night ⇌ 2 H+ (PROTON) Night + beta-alanine (B-ALANINE) Night + NADH-P-OR-NOP Night  (cytoplasm Night)

960. EC 2.6.1.18 (2.6.1.18-RXN) (EC_2_6_1_18_Night)
   L-alanine (L-ALPHA-ALANINE) Night + malonate semialdehyde (MALONATE-S-ALD) Night ⇌ PYRUVATE Night + beta-alanine (B-ALANINE) Night  (cytoplasm Night)

961. EC 3.5.1.6 (BETA-UREIDOPROPIONASE-RXN) (BETA_UREIDOPROPIONASE_RXN_Night)
   H2O (WATER) Night + 3-ureidopropionate (3-UREIDO-PROPIONATE) Night + H+ (PROTON) Night ⇌ CO2 (CARBON-DIOXIDE) Night + AMMONIA Night + beta-alanine (B-ALANINE) Night  (cytoplasm Night)

962. EC 4.3.1.24 (PHENYLALANINE-AMMONIA-LYASE-RXN) (PHENYLALANINE_AMMONIA_LYASE_RXN_Night)
   L-phenylalanine (PHE) Night ⇌ trans-cinnamate (CPD-674) Night + AMMONIA Night + H+ (PROTON) Night  (cytoplasm Night)

963. EC 4.3.1.18 (DSERDEAM-RXN) (DSERDEAM_RXN_Night)
   D-SERINE Night ⇌ PYRUVATE Night + AMMONIA Night + H+ (PROTON) Night  (cytoplasm Night)

964. EC 1.4.1.4 (GLUTDEHYD-RXN) (GLUTDEHYD_RXN_Night)
   NADPH Night + 2 H+ (PROTON) Night + 2-oxoglutarate (2-KETOGLUTARATE) Night + AMMONIA Night ⇌ H2O (WATER) Night + NADP+ (NADP) Night + L-glutamate (GLT) Night  (cytoplasm Night)

965. EC 2.6.1.80 (2.6.1.80-RXN) (EC_2_6_1_80_Night)
   nicotianamine (CPD-463) Night + 2-oxoglutarate (2-KETOGLUTARATE) Night ⇌ 3''-deamino-3''-oxonicotianamine (CPD-7228) Night + L-glutamate (GLT) Night  (cytoplasm Night)

966. EC 2.6.1.19 (GABATRANSAM-RXN) (GABATRANSAM_RXN_Night)
   2-oxoglutarate (2-KETOGLUTARATE) Night + 4-aminobutanoate (4-AMINO-BUTYRATE) Night ⇌ L-glutamate (GLT) Night + succinate semialdehyde (SUCC-S-ALD) Night  (cytoplasm Night)

967. EC 2.4.2.14 (PRPPAMIDOTRANS-RXN) (PRPPAMIDOTRANS_RXN_Night)
   H2O (WATER) Night + L-glutamine (GLN) Night + 5-phospho-alpha-D-ribose 1-diphosphate (PRPP) Night ⇌ 5-phospho-beta-D-ribosyl-amine (5-P-BETA-D-RIBOSYL-AMINE) Night + diphosphate (PPI) Night + L-glutamate (GLT) Night  (cytoplasm Night)

968. EC 2.6.1.27 (TRYPTOPHAN-AMINOTRANSFERASE-RXN) (TRYPTOPHAN_AMINOTRANSFERASE_RXN_Night)
   L-tryptophan (TRP) Night + 2-oxoglutarate (2-KETOGLUTARATE) Night ⇌ indole-3-pyruvate (INDOLE_PYRUVATE) Night + L-glutamate (GLT) Night  (cytoplasm Night)

969. EC 2.6.1.1 (RXN-10814) (RXN_10814_Night)
   L-phenylalanine (PHE) Night + 2-oxoglutarate (2-KETOGLUTARATE) Night ⇌ 2-oxo-3-phenylpropanoate (PHENYL-PYRUVATE) Night + L-glutamate (GLT) Night  (cytoplasm Night)

970. EC 1.5.1.12 (RXN-11632-L-DELTA1-PYRROLINE_5-CARBOXYLATE/NADP/WATER//GLT/NADPH/PROTON.62.) (RXN_11632_L_DELTA1_PYRROLINE_5_CARBOXYLATE_NADP_WATER__GLT_NADPH_PROTON_62__Night)
   2 H2O (WATER) Night + (S)-1-pyrroline-5-carboxylate (L-DELTA1-PYRROLINE_5-CARBOXYLATE) Night + NADP+ (NADP) Night ⇌ NADPH Night + L-glutamate (GLT) Night + H+ (PROTON) Night  (cytoplasm Night)

971. EC 6.3.4.2 (CTPSYN-RXN) (CTPSYN_RXN_Night)
   H2O (WATER) Night + UTP Night + L-glutamine (GLN) Night + ATP Night ⇌ CTP Night + phosphate (|Pi|) Night + L-glutamate (GLT) Night + ADP Night + 2 H+ (PROTON) Night  (cytoplasm Night)

972. EC 3.6.1.15 (RXN-12195) (RXN_12195_Night)
   H2O (WATER) Night + CTP Night ⇌ phosphate (|Pi|) Night + CDP Night + H+ (PROTON) Night  (cytoplasm Night)

973. EC 2.7.1.- (RXN-11625) (RXN_11625_Night)
   (2E,6E)-farnesol (2-TRANS6-TRANS-FARNESOL) Night + CTP Night ⇌ 2-trans,-6-trans-farnesyl monophosphate (CPD-12587) Night + CDP Night + H+ (PROTON) Night  (cytoplasm Night)

974. EC 2.7.4.- (RXN-11626) (RXN_11626_Night)
   CTP Night + 2-trans,-6-trans-farnesyl monophosphate (CPD-12587) Night ⇌ (2E,6E)-farnesyl diphosphate (FARNESYL-PP) Night + CDP Night  (cytoplasm Night)

975. EC 2.7.4.25 (RXN-11832) (RXN_11832_Night)
   ATP Night + CMP Night ⇌ CDP Night + ADP Night  (cytoplasm Night)

976. EC 4.2.3.49 (RXN-11575) (RXN_11575_Night)
   H2O (WATER) Night + (2E,6E)-farnesyl diphosphate (FARNESYL-PP) Night ⇌ diphosphate (PPI) Night + (3R,6E)-nerolidol (CPD-8843) Night  (cytoplasm Night)

977. EC 3.1.7.2 (PPGPPSYN-RXN) (PPGPPSYN_RXN_Night)
   H2O (WATER) Night + ppGpp (GUANOSINE-5DP-3DP) Night ⇌ GDP Night + diphosphate (PPI) Night + H+ (PROTON) Night  (cytoplasm Night)

978. EC 2.7.7.60 (2.7.7.60-RXN) (EC_2_7_7_60_Night)
   2-C-METHYL-D-ERYTHRITOL-4-PHOSPHATE Night + CTP Night + H+ (PROTON) Night ⇌ diphosphate (PPI) Night + 4-(cytidine 5'-diphospho)-2-C-methyl-D-erythritol (4-CYTIDINE-5-DIPHOSPHO-2-C) Night  (cytoplasm Night)

979. EC 6.2.1.3 (RXN-9673) (RXN_9673_Night)
   coenzyme A (CO-A) Night + ATP Night + linoleate (LINOLEIC_ACID) Night ⇌ AMP Night + diphosphate (PPI) Night + linoleoyl-CoA (CPD-18) Night  (cytoplasm Night)

980. EC 6.2.1.3 (RXN-12978) (RXN_12978_Night)
   coenzyme A (CO-A) Night + (5Z,8Z,11Z,14Z,17Z)-eicosapentaenoate (5Z8Z11Z14Z17Z-EICOSAPENTAENOATE) Night + ATP Night ⇌ eicosapentaenoyl-CoA (CPD-14018) Night + diphosphate (PPI) Night + AMP Night  (cytoplasm Night)

981. EC 3.1.2.2 (RXN-13430) (RXN_13430_Night)
   H2O (WATER) Night + eicosapentaenoyl-CoA (CPD-14018) Night ⇌ coenzyme A (CO-A) Night + (5Z,8Z,11Z,14Z,17Z)-eicosapentaenoate (5Z8Z11Z14Z17Z-EICOSAPENTAENOATE) Night + H+ (PROTON) Night  (cytoplasm Night)

982. RXN-9670 (RXN_9670_Night)
   OLEOYL-COA Night + |Lipids| Night + H+ (PROTON) Night ⇌ |Oleoyl-groups| Night + coenzyme A (CO-A) Night  (cytoplasm Night)

983. EC 2.3.1.- (RXN-7822) (RXN_7822_Night)
   4-coumaroyl-CoA (P-COUMAROYL-COA) Night + 2 H+ (PROTON) Night + 3 MALONYL-COA Night ⇌ 4 coenzyme A (CO-A) Night + 3 CO2 (CARBON-DIOXIDE) Night + p-coumaroyltriacetic acid lactone (CPD-6955) Night  (cytoplasm Night)

984. EC 6.2.1.3 (RXN-13614) (RXN_13614_Night)
   decanoate (CPD-3617) Night + coenzyme A (CO-A) Night + ATP Night ⇌ AMP Night + diphosphate (PPI) Night + decanoyl-CoA (CPD-10267) Night  (cytoplasm Night)

985. EC 6.2.1.3 (RXN-9644) (RXN_9644_Night)
   coenzyme A (CO-A) Night + oleate (OLEATE-CPD) Night + ATP Night ⇌ AMP Night + diphosphate (PPI) Night + OLEOYL-COA Night  (cytoplasm Night)

986. EC 2.7.7.57 (2.7.7.57-RXN) (EC_2_7_7_57_Night)
   N-methylethanolamine phosphate (CPD-406) Night + CTP Night + H+ (PROTON) Night ⇌ diphosphate (PPI) Night + CDP-N-methylethanolamine (CDP-N-METHYLETHANOLAMIN) Night  (cytoplasm Night)

987. EC 2.4.2.17 (ATPPHOSPHORIBOSYLTRANS-RXN) (ATPPHOSPHORIBOSYLTRANS_RXN_Night)
   5-phospho-alpha-D-ribose 1-diphosphate (PRPP) Night + ATP Night ⇌ diphosphate (PPI) Night + PHOSPHORIBOSYL-ATP Night  (cytoplasm Night)

988. EC 2.4.2.9 (URACIL-PRIBOSYLTRANS-RXN) (URACIL_PRIBOSYLTRANS_RXN_Night)
   URACIL Night + 5-phospho-alpha-D-ribose 1-diphosphate (PRPP) Night ⇌ diphosphate (PPI) Night + uridine-5'-phosphate (UMP) Night  (cytoplasm Night)

989. EC 3.1.7.2 (RXN0-6427) (RXN0_6427_Night)
   H2O (WATER) Night + pppGpp (GDP-TP) Night ⇌ GTP Night + diphosphate (PPI) Night + H+ (PROTON) Night  (cytoplasm Night)

990. EC 2.5.1.6 (S-ADENMETSYN-RXN) (S_ADENMETSYN_RXN_Night)
   H2O (WATER) Night + L-methionine (MET) Night + ATP Night ⇌ diphosphate (PPI) Night + phosphate (|Pi|) Night + S-adenosyl-L-methionine (S-ADENOSYLMETHIONINE) Night  (cytoplasm Night)

991. EC 2.4.2.18 (PRTRANS-RXN) (PRTRANS_RXN_Night)
   ANTHRANILATE Night + 5-phospho-alpha-D-ribose 1-diphosphate (PRPP) Night ⇌ N-(5'-phosphoribosyl)-anthranilate (N-5-PHOSPHORIBOSYL-ANTHRANILATE) Night + diphosphate (PPI) Night  (cytoplasm Night)

992. EC 5.3.1.24 (PRAISOM-RXN) (PRAISOM_RXN_Night)
   N-(5'-phosphoribosyl)-anthranilate (N-5-PHOSPHORIBOSYL-ANTHRANILATE) Night ⇌ 1-(o-carboxyphenylamino)-1'-deoxyribulose-5'-phosphate (CARBOXYPHENYLAMINO-DEOXYRIBULOSE-P) Night  (cytoplasm Night)

993. EC 4.1.1.48 (IGPSYN-RXN) (IGPSYN_RXN_Night)
   H+ (PROTON) Night + 1-(o-carboxyphenylamino)-1'-deoxyribulose-5'-phosphate (CARBOXYPHENYLAMINO-DEOXYRIBULOSE-P) Night ⇌ H2O (WATER) Night + (1S,2R)-1-C-(indol-3-yl)glycerol 3-phosphate (INDOLE-3-GLYCEROL-P) Night + CO2 (CARBON-DIOXIDE) Night  (cytoplasm Night)

994. EC 4.2.1.20 (TRYPSYN-RXN) (TRYPSYN_RXN_Night)
   (1S,2R)-1-C-(indol-3-yl)glycerol 3-phosphate (INDOLE-3-GLYCEROL-P) Night + L-serine (SER) Night ⇌ H2O (WATER) Night + L-tryptophan (TRP) Night + D-glyceraldehyde 3-phosphate (GAP) Night  (cytoplasm Night)

995. EC 1.2.1.9 (1.2.1.9-RXN) (EC_1_2_1_9_Night)
   H2O (WATER) Night + NADP+ (NADP) Night + D-glyceraldehyde 3-phosphate (GAP) Night ⇌ NADPH Night + 3-phospho-D-glycerate (G3P) Night + 2 H+ (PROTON) Night  (cytoplasm Night)

996. EC 2.7.2.3 (PHOSGLYPHOS-RXN) (PHOSGLYPHOS_RXN_Night)
   3-phospho-D-glycerate (G3P) Night + ATP Night ⇌ 1,3-bisphospho-D-glycerate (DPG) Night + ADP Night  (cytoplasm Night)

997. EC 1.2.1.12 (GAPOXNPHOSPHN-RXN) (GAPOXNPHOSPHN_RXN_Night)
   phosphate (|Pi|) Night + NAD+ (NAD) Night + D-glyceraldehyde 3-phosphate (GAP) Night ⇌ 1,3-bisphospho-D-glycerate (DPG) Night + NADH Night + H+ (PROTON) Night  (cytoplasm Night)

998. EC 1.3.1.43 (CYCLOHEXADIENYL-DEHYDROGENASE-RXN) (CYCLOHEXADIENYL_DEHYDROGENASE_RXN_Night)
   L-arogenate (CPD-659) Night + NAD+ (NAD) Night ⇌ NADH Night + CO2 (CARBON-DIOXIDE) Night + L-tyrosine (TYR) Night  (cytoplasm Night)

999. EC 1.2.1.3 (R222-RXN) (R222_RXN_Night)
   octanal (CPD-371) Night + H2O (WATER) Night + NAD+ (NAD) Night ⇌ NADH Night + 2 H+ (PROTON) Night + octanoate (CPD-195) Night  (cytoplasm Night)

1000. EC 3.1.3.- (RXN-7703) (RXN_7703_Night)
   NADPH Night + H2O (WATER) Night ⇌ phosphate (|Pi|) Night + NADH Night  (cytoplasm Night)

1001. EC 1.3.1.26 (DIHYDROPICRED-RXN-DELTA1-PIPERIDEINE-2-6-DICARBOXYLATE/NAD//2-3-DIHYDRODIPICOLINATE/NADH/PROTON.78.) (DIHYDROPICRED_RXN_DELTA1_PIPERIDEINE_2_6_DICARBOXYLATE_NAD__2_3_DIHYDRODIPICOLINATE_NADH_PROTON_78__Night)
   NADH Night + (S)-2,3-dihydrodipicolinate (2-3-DIHYDRODIPICOLINATE) Night + H+ (PROTON) Night ⇌ (S)-2,3,4,5-tetrahydrodipicolinate (DELTA1-PIPERIDEINE-2-6-DICARBOXYLATE) Night + NAD+ (NAD) Night  (cytoplasm Night)

1002. EC 1.3.1.26 (DIHYDROPICRED-RXN-DELTA1-PIPERIDEINE-2-6-DICARBOXYLATE/NADP//2-3-DIHYDRODIPICOLINATE/NADPH/PROTON.80.) (DIHYDROPICRED_RXN_DELTA1_PIPERIDEINE_2_6_DICARBOXYLATE_NADP__2_3_DIHYDRODIPICOLINATE_NADPH_PROTON_80__Night)
   NADPH Night + (S)-2,3-dihydrodipicolinate (2-3-DIHYDRODIPICOLINATE) Night + H+ (PROTON) Night ⇌ NADP+ (NADP) Night + (S)-2,3,4,5-tetrahydrodipicolinate (DELTA1-PIPERIDEINE-2-6-DICARBOXYLATE) Night  (cytoplasm Night)

1003. EC 3.1.3.- (RXN-5822) (RXN_5822_Night)
   H2O (WATER) Night + NADP+ (NADP) Night ⇌ phosphate (|Pi|) Night + NAD+ (NAD) Night  (cytoplasm Night)

1004. EC 1.2.1.24 (SUCCINATE-SEMIALDEHYDE-DEHYDROGENASE-RXN) (SUCCINATE_SEMIALDEHYDE_DEHYDROGENASE_RXN_Night)
   H2O (WATER) Night + NAD+ (NAD) Night + succinate semialdehyde (SUCC-S-ALD) Night ⇌ NADH Night + succinate (SUC) Night + 2 H+ (PROTON) Night  (cytoplasm Night)

1005. EC 1.1.1.35 (RXN-11245) (RXN_11245_Night)
   NAD+ (NAD) Night + 3-(4-hydroxyphenyl)-3-hydroxy-propionyl-CoA (CPD-12199) Night ⇌ 3-(4-hydroxyphenyl)-3-oxo-propionyl-CoA (CPD-12200) Night + NADH Night + H+ (PROTON) Night  (cytoplasm Night)

1006. EC 1.14.13.113 (RXN-11186) (RXN_11186_Night)
   URATE Night + NADH Night + oxygen (OXYGEN-MOLECULE) Night + H+ (PROTON) Night ⇌ H2O (WATER) Night + 5-HYDROXYISOURATE Night + NAD+ (NAD) Night  (cytoplasm Night)

1007. EC 1.1.1.205 (IMP-DEHYDROG-RXN) (IMP_DEHYDROG_RXN_Night)
   H2O (WATER) Night + IMP Night + NAD+ (NAD) Night ⇌ NADH Night + XMP (XANTHOSINE-5-PHOSPHATE) Night + H+ (PROTON) Night  (cytoplasm Night)

1008. EC 1.1.1.37 (MAL-DEH-GLYOX-RXN) (MAL_DEH_GLYOX_RXN_Night)
   (S)-malate (MAL) Night + NAD+ (NAD) Night ⇌ NADH Night + oxaloacetate (OXALACETIC_ACID) Night + H+ (PROTON) Night  (cytoplasm Night)

1009. EC 1.14.19.- (RXN-9667) (RXN_9667_Night)
   |Linoleoyl-groups| Night + NADH Night + oxygen (OXYGEN-MOLECULE) Night + H+ (PROTON) Night ⇌ |Alpha-linolenoyl-groups| Night + 2 H2O (WATER) Night + NAD+ (NAD) Night  (cytoplasm Night)

1010. LinolenoylLipase-mod (LinolenoylLipase_mod_Night)
   H2O (WATER) Night + |Alpha-linolenoyl-groups| Night ⇌ alpha-linolenate (LINOLENIC_ACID) Night + |Lipids| Night + 2 H+ (PROTON) Night  (cytoplasm Night)

1011. EC 1.13.11.12 (RXN-1321) (RXN_1321_Night)
   alpha-linolenate (LINOLENIC_ACID) Night + oxygen (OXYGEN-MOLECULE) Night ⇌ (9Z,11E,15Z)-(13S)-hydroperoxyoctadeca-9,11,15-trienoate (CPD-725) Night  (cytoplasm Night)

1012. EC 4.2.1.92 (RXN1F-19) (RXN1F_19_Night)
   (9Z,11E,15Z)-(13S)-hydroperoxyoctadeca-9,11,15-trienoate (CPD-725) Night ⇌ 12,13(S)-epoxylinolenate (CPD-728) Night + H2O (WATER) Night  (cytoplasm Night)

1013. EC 5.3.99.6 (ALLENE-OXIDE-CYCLASE-RXN) (ALLENE_OXIDE_CYCLASE_RXN_Night)
   12,13(S)-epoxylinolenate (CPD-728) Night ⇌ 12-oxo-cis-10,15-phytodienoate (CPD-729) Night  (cytoplasm Night)

1014. LinoleoylLipase-mod (LinoleoylLipase_mod_Night)
   |Linoleoyl-groups| Night + H2O (WATER) Night ⇌ linoleate (LINOLEIC_ACID) Night + |Lipids| Night + 2 H+ (PROTON) Night  (cytoplasm Night)

1015. EC 3.5.2.2 (DIHYDROPYRIMIDINASE-RXN) (DIHYDROPYRIMIDINASE_RXN_Night)
   5,6-dihydrouracil (DI-H-URACIL) Night + H2O (WATER) Night ⇌ 3-ureidopropionate (3-UREIDO-PROPIONATE) Night + H+ (PROTON) Night  (cytoplasm Night)

1016. RXN-7202 (RXN_7202_Night)
   1D-myo-inositol (3)-monophosphate (1-L-MYO-INOSITOL-1-P) Night + ATP Night ⇌ D-myo-inositol (3,4)-bisphosphate (D-MYO-INOSITOL-34-BISPHOSPHATE) Night + H+ (PROTON) Night + ADP Night  (cytoplasm Night)

1017. RXN-7203 (RXN_7203_Night)
   D-myo-inositol (3,4)-bisphosphate (D-MYO-INOSITOL-34-BISPHOSPHATE) Night + ATP Night ⇌ D-myo-inositol (3,4,6)-trisphosphate (CPD-6681) Night + H+ (PROTON) Night + ADP Night  (cytoplasm Night)

1018. RXN-7204 (RXN_7204_Night)
   ATP Night + D-myo-inositol (3,4,6)-trisphosphate (CPD-6681) Night ⇌ D-myo-inositol (3,4,5,6)-tetrakisphosphate (CPD-178) Night + ADP Night + H+ (PROTON) Night  (cytoplasm Night)

1019. EC 2.7.1.134 (2.7.1.134-RXN) (EC_2_7_1_134_Night)
   D-myo-inositol (3,4,5,6)-tetrakisphosphate (CPD-178) Night + ATP Night ⇌ D-myo-inositol (1,3,4,5,6)-pentakisphosphate (CPD-1107) Night + ADP Night + H+ (PROTON) Night  (cytoplasm Night)

1020. EC 2.7.1.151 (RXN-13197) (RXN_13197_Night)
   D-myo-inositol (1,4,5)-trisphosphate (INOSITOL-1-4-5-TRISPHOSPHATE) Night + 2 ATP Night ⇌ D-myo-inositol (1,3,4,5,6)-pentakisphosphate (CPD-1107) Night + 2 H+ (PROTON) Night + 2 ADP Night  (cytoplasm Night)

1021. EC 2.7.1.151 (RXN-7184) (RXN_7184_Night)
   D-myo-inositol (1,3,4,5)-tetrakisphosphate (CPD-506) Night + ATP Night ⇌ D-myo-inositol (1,3,4,5,6)-pentakisphosphate (CPD-1107) Night + H+ (PROTON) Night + ADP Night  (cytoplasm Night)

1022. EC 3.1.3.62 (RXN-10944) (RXN_10944_Night)
   H2O (WATER) Night + 1D-myo-inositol 1,2,3,4,5,6-hexakisphosphate (MI-HEXAKISPHOSPHATE) Night ⇌ phosphate (|Pi|) Night + D-myo-inositol (1,3,4,5,6)-pentakisphosphate (CPD-1107) Night  (cytoplasm Night)

1023. EC 2.7.1.140 (2.7.1.140-RXN) (EC_2_7_1_140_Night)
   D-myo-inositol (1,3,4,6)-tetrakisphosphate (CPD-505) Night + ATP Night ⇌ D-myo-inositol (1,3,4,5,6)-pentakisphosphate (CPD-1107) Night + ADP Night + H+ (PROTON) Night  (cytoplasm Night)

1024. EC 2.7.1.68 (2.7.1.68-RXN) (EC_2_7_1_68_Night)
   CPD-1108 Night + ATP Night ⇌ H+ (PROTON) Night + PHOSPHATIDYL-MYO-INOSITOL-45-BISPHOSPHA Night + ADP Night  (cytoplasm Night)

1025. EC 3.1.3.36 (PHOSPHATIDYLINOSITOL-BISPHOSPHATASE-RXN) (PHOSPHATIDYLINOSITOL_BISPHOSPHATASE_RXN_Night)
   PHOSPHATIDYL-MYO-INOSITOL-45-BISPHOSPHA Night + H2O (WATER) Night ⇌ CPD-1108 Night + phosphate (|Pi|) Night  (cytoplasm Night)

1026. EC 3.1.3.67 (RXN-10947) (RXN_10947_Night)
   1-PHOSPHATIDYL-1D-MYO-INOSITOL-34-BISPH Night + H2O (WATER) Night ⇌ phosphate (|Pi|) Night + CPD-1108 Night  (cytoplasm Night)

1027. EC 3.1.4.11 (RXN-13334) (RXN_13334_Night)
   H2O (WATER) Night + CPD-1108 Night ⇌ DIACYLGLYCEROL Night + H+ (PROTON) Night + D-myo-inositol (1,4)-bisphosphate (INOSITOL-1-4-BISPHOSPHATE) Night  (cytoplasm Night)

1028. EC 3.1.4.11 (RXN-13333) (RXN_13333_Night)
   H2O (WATER) Night + PHOSPHATIDYL-MYO-INOSITOL-45-BISPHOSPHA Night ⇌ DIACYLGLYCEROL Night + D-myo-inositol (1,4,5)-trisphosphate (INOSITOL-1-4-5-TRISPHOSPHATE) Night + H+ (PROTON) Night  (cytoplasm Night)

1029. EC 3.1.4.11 (3.1.4.11-RXN) (EC_3_1_4_11_Night)
   H2O (WATER) Night + PHOSPHATIDYL-MYO-INOSITOL-45-BISPHOSPHA Night ⇌ DIACYLGLYCEROL Night + D-myo-inositol (1,4,5)-trisphosphate (INOSITOL-1-4-5-TRISPHOSPHATE) Night + H+ (PROTON) Night  (cytoplasm Night)

1030. EC 2.4.1.46 (2.4.1.46-RXN) (EC_2_4_1_46_Night)
   DIACYLGLYCEROL Night + UDP-alpha-D-galactose (CPD-14553) Night ⇌ UDP Night + |D-Galactosyl-12-diacyl-glycerols| Night + H+ (PROTON) Night  (cytoplasm Night)

1031. EC 2.4.1.241 (RXN-1225) (RXN_1225_Night)
   |D-Galactosyl-12-diacyl-glycerols| Night + UDP-alpha-D-galactose (CPD-14553) Night ⇌ |Galactosyl-galactosyl-diacyl-glycerols| Night + UDP Night + H+ (PROTON) Night  (cytoplasm Night)

1032. EC 2.7.1.- (PNKIN-RXN) (PNKIN_RXN_Night)
   PYRIDOXINE Night + ATP Night ⇌ pyridoxine-5'-phosphate (PYRIDOXINE-5P) Night + H+ (PROTON) Night + ADP Night  (cytoplasm Night)

1033. EC 1.3.3.3 (RXN0-1461) (RXN0_1461_Night)
   coproporphyrinogen III (COPROPORPHYRINOGEN_III) Night + oxygen (OXYGEN-MOLECULE) Night + 2 H+ (PROTON) Night ⇌ protoporphyrinogen IX (PROTOPORPHYRINOGEN) Night + 2 H2O (WATER) Night + 2 CO2 (CARBON-DIOXIDE) Night  (cytoplasm Night)

1034. EC 1.3.3.4 (PROTOPORGENOXI-RXN) (PROTOPORGENOXI_RXN_Night)
   protoporphyrinogen IX (PROTOPORPHYRINOGEN) Night + 3 oxygen (OXYGEN-MOLECULE) Night ⇌ protoporphyrin IX (PROTOPORPHYRIN_IX) Night + 3 hydrogen peroxide (HYDROGEN-PEROXIDE) Night  (cytoplasm Night)

1035. EC 1.4.3.16 (L-ASPARTATE-OXID-RXN) (L_ASPARTATE_OXID_RXN_Night)
   L-ASPARTATE Night + oxygen (OXYGEN-MOLECULE) Night ⇌ H+ (PROTON) Night + hydrogen peroxide (HYDROGEN-PEROXIDE) Night + alpha-iminosuccinate (IMINOASPARTATE) Night  (cytoplasm Night)

1036. EC 1.4.3.5 (PNPOXI-RXN) (PNPOXI_RXN_Night)
   pyridoxine-5'-phosphate (PYRIDOXINE-5P) Night + oxygen (OXYGEN-MOLECULE) Night ⇌ pyridoxal 5'-phosphate (PYRIDOXAL_PHOSPHATE) Night + hydrogen peroxide (HYDROGEN-PEROXIDE) Night  (cytoplasm Night)

1037. EC 1.5.3.14 (RXN-10747) (RXN_10747_Night)
   H2O (WATER) Night + SPERMIDINE Night + oxygen (OXYGEN-MOLECULE) Night ⇌ 4-aminobutanal (4-AMINO-BUTYRALDEHYDE) Night + propane-1,3-diamine (CPD-313) Night + hydrogen peroxide (HYDROGEN-PEROXIDE) Night  (cytoplasm Night)

1038. EC 1.2.3.4 (OXALATE-OXIDASE-RXN) (OXALATE_OXIDASE_RXN_Night)
   2 H+ (PROTON) Night + oxygen (OXYGEN-MOLECULE) Night + OXALATE Night ⇌ 2 CO2 (CARBON-DIOXIDE) Night + hydrogen peroxide (HYDROGEN-PEROXIDE) Night  (cytoplasm Night)

1039. EC 1.5.3.16 (POLYAMINE-OXIDASE-RXN) (POLYAMINE_OXIDASE_RXN_Night)
   N1-ACETYLSPERMINE Night + H2O (WATER) Night + oxygen (OXYGEN-MOLECULE) Night ⇌ N1-acetylspermidine (CPD-568) Night + 3-aminopropanal (CPD-6082) Night + hydrogen peroxide (HYDROGEN-PEROXIDE) Night  (cytoplasm Night)

1040. EC 1.5.3.17 (RXN-12091) (RXN_12091_Night)
   H2O (WATER) Night + N1-acetylspermidine (CPD-568) Night + oxygen (OXYGEN-MOLECULE) Night ⇌ 3-acetamidopropanal (CPD-10687) Night + PUTRESCINE Night + hydrogen peroxide (HYDROGEN-PEROXIDE) Night  (cytoplasm Night)

1041. EC 1.5.3.17 (RXN-12090) (RXN_12090_Night)
   H2O (WATER) Night + N1-ACETYLSPERMINE Night + oxygen (OXYGEN-MOLECULE) Night ⇌ SPERMIDINE Night + hydrogen peroxide (HYDROGEN-PEROXIDE) Night + 3-acetamidopropanal (CPD-10687) Night  (cytoplasm Night)

1042. EC 1.2.3.1 (RXN-13681) (RXN_13681_Night)
   H2O (WATER) Night + all-trans-retinal (RETINAL) Night + oxygen (OXYGEN-MOLECULE) Night ⇌ all-trans-retinoate (RETINOATE) Night + H+ (PROTON) Night + hydrogen peroxide (HYDROGEN-PEROXIDE) Night  (cytoplasm Night)

1043. EC 1.15.1.1 (SUPEROX-DISMUT-RXN) (SUPEROX_DISMUT_RXN_Night)
   2 H+ (PROTON) Night + 2 superoxide (SUPER-OXIDE) Night ⇌ hydrogen peroxide (HYDROGEN-PEROXIDE) Night + oxygen (OXYGEN-MOLECULE) Night  (cytoplasm Night)

1044. EC 1.2.3.1 (ALDEHYDE-OXIDASE-RXN-CPD-371/OXYGEN-MOLECULE/WATER//CPD-195/HYDROGEN-PEROXIDE/PROTON.64.) (ALDEHYDE_OXIDASE_RXN_CPD_371_OXYGEN_MOLECULE_WATER__CPD_195_HYDROGEN_PEROXIDE_PROTON_64__Night)
   H2O (WATER) Night + oxygen (OXYGEN-MOLECULE) Night + octanal (CPD-371) Night ⇌ H+ (PROTON) Night + hydrogen peroxide (HYDROGEN-PEROXIDE) Night + octanoate (CPD-195) Night  (cytoplasm Night)

1045. EC 1.2.3.1 (RXN-8094) (RXN_8094_Night)
   H2O (WATER) Night + oxygen (OXYGEN-MOLECULE) Night + heptanal (CPD-7620) Night ⇌ H+ (PROTON) Night + hydrogen peroxide (HYDROGEN-PEROXIDE) Night + heptanoate (CPD-7619) Night  (cytoplasm Night)

1046. EC 1.17.3.2 (XANTHINE-OXIDASE-RXN) (XANTHINE_OXIDASE_RXN_Night)
   H2O (WATER) Night + XANTHINE Night + oxygen (OXYGEN-MOLECULE) Night ⇌ URATE Night + hydrogen peroxide (HYDROGEN-PEROXIDE) Night  (cytoplasm Night)

1047. EC 1.11.1.6 (RXN66-1) (RXN66_1_Night)
   ethanol (ETOH) Night + hydrogen peroxide (HYDROGEN-PEROXIDE) Night ⇌ 2 H2O (WATER) Night + acetaldehyde (ACETALD) Night  (cytoplasm Night)

1048. EC 1.1.1.1 (ALCOHOL-DEHYDROG-RXN) (ALCOHOL_DEHYDROG_RXN_Night)
   NADH Night + H+ (PROTON) Night + acetaldehyde (ACETALD) Night ⇌ ethanol (ETOH) Night + NAD+ (NAD) Night  (cytoplasm Night)

1049. EC 1.3.1.9 (RXN-9662) (RXN_9662_Night)
   NADH Night + H+ (PROTON) Night + |Tetradec-2-enoyl-ACPs| Night ⇌ NAD+ (NAD) Night + |Myristoyl-ACPs| Night  (cytoplasm Night)

1050. EC 1.3.1.10 (ENOYL-ACP-REDUCT-NADPH-RXN-Myristoyl-ACPs/NADP//NADPH/Tetradec-2-enoyl-ACPs/PROTON.56.) (ENOYL_ACP_REDUCT_NADPH_RXN_Myristoyl_ACPs_NADP__NADPH_Tetradec_2_enoyl_ACPs_PROTON_56__Night)
   NADPH Night + H+ (PROTON) Night + |Tetradec-2-enoyl-ACPs| Night ⇌ NADP+ (NADP) Night + |Myristoyl-ACPs| Night  (cytoplasm Night)

1051. EC 2.3.1.41 (RXN-9654) (RXN_9654_Night)
   |Myristoyl-ACPs| Night + H+ (PROTON) Night + MALONYL-COA Night ⇌ coenzyme A (CO-A) Night + CO2 (CARBON-DIOXIDE) Night + |3-oxo-palmitoyl-ACPs| Night  (cytoplasm Night)

1052. RXN-7626 (RXN_7626_Night)
   (R+)-3-(4-hydroxyphenyl)lactate (CPD-2222) Night + 4-coumaroyl-CoA (P-COUMAROYL-COA) Night ⇌ 4-coumaroyl-4'-hydroxyphenyllactate (CPD-6976) Night + coenzyme A (CO-A) Night  (cytoplasm Night)

1053. EC 2.3.1.- (RXN-8204) (RXN_8204_Night)
   cyanidin-3-O-beta-D-glucoside (CPD1F-766) Night + 4-coumaroyl-CoA (P-COUMAROYL-COA) Night ⇌ coenzyme A (CO-A) Night + cyanidin 3-(p-coumaroyl)-glucoside (CPD-7866) Night  (cytoplasm Night)

1054. EC 2.3.1.41 (RXN-9648) (RXN_9648_Night)
   |Butanoyl-ACPs| Night + H+ (PROTON) Night + MALONYL-COA Night ⇌ coenzyme A (CO-A) Night + CO2 (CARBON-DIOXIDE) Night + |3-oxo-hexanoyl-ACPs| Night  (cytoplasm Night)

1055. EC 2.3.1.41 (RXN-9651) (RXN_9651_Night)
   |Octanoyl-ACPs| Night + H+ (PROTON) Night + MALONYL-COA Night ⇌ coenzyme A (CO-A) Night + CO2 (CARBON-DIOXIDE) Night + |3-oxo-decanoyl-ACPs| Night  (cytoplasm Night)

1056. EC 2.3.1.41 (RXN-9650) (RXN_9650_Night)
   |Hexanoyl-ACPs| Night + H+ (PROTON) Night + MALONYL-COA Night ⇌ coenzyme A (CO-A) Night + CO2 (CARBON-DIOXIDE) Night + |3-Oxo-octanoyl-ACPs| Night  (cytoplasm Night)

1057. EC 2.3.1.180 (2.3.1.180-RXN) (EC_2_3_1_180_Night)
   ACETYL-COA Night + MALONYL-ACP Night ⇌ coenzyme A (CO-A) Night + CO2 (CARBON-DIOXIDE) Night + |Acetoacetyl-ACPs| Night  (cytoplasm Night)

1058. EC 1.1.1.100 (RXN-9514) (RXN_9514_Night)
   |Acetoacetyl-ACPs| Night + NADPH Night + H+ (PROTON) Night ⇌ |Beta-3-hydroxybutyryl-ACPs| Night + NADP+ (NADP) Night  (cytoplasm Night)

1059. EC 4.2.1.59 (4.2.1.58-RXN) (_4_2_1_58_RXN_Night)
   |Beta-3-hydroxybutyryl-ACPs| Night ⇌ |Crotonyl-ACPs| Night + H2O (WATER) Night  (cytoplasm Night)

1060. EC 1.3.1.9 (RXN-9657) (RXN_9657_Night)
   NADH Night + |Crotonyl-ACPs| Night + H+ (PROTON) Night ⇌ |Butanoyl-ACPs| Night + NAD+ (NAD) Night  (cytoplasm Night)

1061. EC 1.14.19.6 (RXN-9669) (RXN_9669_Night)
   |Oleoyl-groups| Night + NADH Night + oxygen (OXYGEN-MOLECULE) Night + H+ (PROTON) Night ⇌ 2 H2O (WATER) Night + |Linoleoyl-groups| Night + NAD+ (NAD) Night  (cytoplasm Night)

1062. EC 1.2.1.- (RXN-6903-SUCC-S-ALD/NADH/PROTON//4-HYDROXY-BUTYRATE/NAD.47.) (RXN_6903_SUCC_S_ALD_NADH_PROTON__4_HYDROXY_BUTYRATE_NAD_47__Night)
   NADH Night + succinate semialdehyde (SUCC-S-ALD) Night + H+ (PROTON) Night ⇌ NAD+ (NAD) Night + 4-hydroxybutanoate (4-HYDROXY-BUTYRATE) Night  (cytoplasm Night)

1063. EC 1.1.1.237 (HYDROXYPHENYLPYRUVATE-REDUCTASE-RXN) (HYDROXYPHENYLPYRUVATE_REDUCTASE_RXN_Night)
   NADH Night + H+ (PROTON) Night + 4-hydroxyphenylpyruvate (P-HYDROXY-PHENYLPYRUVATE) Night ⇌ 4-HYDROXYPHENYLLACTATE Night + NAD+ (NAD) Night  (cytoplasm Night)

1064. EC 1.1.1.- (RXN-710) (RXN_710_Night)
   NAD+ (NAD) Night + campest-4-en-3beta-ol (CPD-708) Night ⇌ campest-4-en-3-one (CPD-698) Night + NADH Night + H+ (PROTON) Night  (cytoplasm Night)

1065. EC 1.3.1.- (RXN-711) (RXN_711_Night)
   NADPH Night + campest-4-en-3-one (CPD-698) Night + H+ (PROTON) Night ⇌ NADP+ (NADP) Night + (5alpha)-campestan-3-one (CPD-709) Night  (cytoplasm Night)

1066. RXN-712 (RXN_712_Night)
   (5alpha)-campestan-3-one (CPD-709) Night + 2 H+ (PROTON) Night ⇌ campestanol (CPD-710) Night  (cytoplasm Night)

1067. EC 1.14.13.- (RXN-773) (RXN_773_Night)
   campestanol (CPD-710) Night + NADPH Night + oxygen (OXYGEN-MOLECULE) Night + H+ (PROTON) Night ⇌ 6-deoxocathasterone (CPD-712) Night + H2O (WATER) Night + NADP+ (NADP) Night  (cytoplasm Night)

1068. EC 1.14.-.- (RXN-774) (RXN_774_Night)
   6-deoxocathasterone (CPD-712) Night + 2 H+ (PROTON) Night + oxygen (OXYGEN-MOLECULE) Night ⇌ 6-deoxoteasterone (CPD-715) Night + H2O (WATER) Night  (cytoplasm Night)

1069. RXN-11536 (RXN_11536_Night)
   NADP+ (NADP) Night + 6-deoxoteasterone (CPD-715) Night + oxygen (OXYGEN-MOLECULE) Night + H+ (PROTON) Night ⇌ teasterone (CPD-716) Night + H2O (WATER) Night + NADPH Night  (cytoplasm Night)

1070. EC 1.3.1.2 (1.3.1.2-RXN) (EC_1_3_1_2_Night)
   NADPH Night + URACIL Night + H+ (PROTON) Night ⇌ NADP+ (NADP) Night + 5,6-dihydrouracil (DI-H-URACIL) Night  (cytoplasm Night)

1071. EC 1.14.13.- (RXN-11529) (RXN_11529_Night)
   (22alpha)-hydroxy-campesterol (CPD-3943) Night + NADPH Night + oxygen (OXYGEN-MOLECULE) Night + H+ (PROTON) Night ⇌ (22R,23R)-22,23-dihydroxycampesterol (CPD-12495) Night + H2O (WATER) Night + NADP+ (NADP) Night  (cytoplasm Night)

1072. RXN-11533 (RXN_11533_Night)
   (22R,23R)-22,23-dihydroxycampesterol (CPD-12495) Night ⇌ (22R,23R)-22,23-dihydroxy-campest-4-en-3-one (CPD-12496) Night + 2 H+ (PROTON) Night  (cytoplasm Night)

1073. EC 1.14.13.- (RXN-11530) (RXN_11530_Night)
   NADPH Night + oxygen (OXYGEN-MOLECULE) Night + H+ (PROTON) Night + (22alpha)-hydroxy-campest-4-en-3-one (CPD-3945) Night ⇌ H2O (WATER) Night + (22R,23R)-22,23-dihydroxy-campest-4-en-3-one (CPD-12496) Night + NADP+ (NADP) Night  (cytoplasm Night)

1074. EC 1.1.1.216 (FARNESOL-DEHYDROGENASE-RXN) (FARNESOL_DEHYDROGENASE_RXN_Night)
   (2E,6E)-farnesal (2-TRANS6-TRANS-FARNESAL) Night + NADPH Night + H+ (PROTON) Night ⇌ (2E,6E)-farnesol (2-TRANS6-TRANS-FARNESOL) Night + NADP+ (NADP) Night  (cytoplasm Night)

1075. EC 1.1.1.219 (RXN-600) (RXN_600_Night)
   (+)-taxifolin (CPD-474) Night + NADPH Night + 2 H+ (PROTON) Night ⇌ leucocyanidin (CPD-590) Night + NADP+ (NADP) Night  (cytoplasm Night)

1076. EC 1.1.1.100 (RXN-9540) (RXN_9540_Night)
   |3-oxo-palmitoyl-ACPs| Night + NADPH Night + H+ (PROTON) Night ⇌ |R-3-Hydroxypalmitoyl-ACPs| Night + NADP+ (NADP) Night  (cytoplasm Night)

1077. EC 1.1.1.170 (1.1.1.170-RXN-CPD-5846/NADP//NADPH/CARBON-DIOXIDE/4-ALPHA-METHYL-5-ALPHA-CHOLEST-7-EN-3-ON.77.) (_1_1_1_170_RXN_CPD_5846_NADP__NADPH_CARBON_DIOXIDE_4_ALPHA_METHYL_5_ALPHA_CHOLEST_7_EN_3_ON_77__Night)
   3beta-hydroxy-4beta-methyl-5alpha-cholest-7-ene-4alpha-carboxylate (CPD-5846) Night + NADP+ (NADP) Night ⇌ NADPH Night + CO2 (CARBON-DIOXIDE) Night + 4alpha-methyl-5alpha-cholest-7-en-3-one (4-ALPHA-METHYL-5-ALPHA-CHOLEST-7-EN-3-ON) Night  (cytoplasm Night)

1078. EC 1.14.13.- (RXN-11531) (RXN_11531_Night)
   3-epi-6-deoxocathasterone (CPD-12493) Night + NADPH Night + oxygen (OXYGEN-MOLECULE) Night + H+ (PROTON) Night ⇌ 6-deoxotyphasterol (CPD-720) Night + H2O (WATER) Night + NADP+ (NADP) Night  (cytoplasm Night)

1079. RXN-4241 (RXN_4241_Night)
   6-deoxotyphasterol (CPD-720) Night + oxygen (OXYGEN-MOLECULE) Night ⇌ H2O (WATER) Night + typhasterol (CPD-719) Night  (cytoplasm Night)

1080. RXN-776 (RXN_776_Night)
   2 H+ (PROTON) Night + 3-dehydro-6-deoxoteasterone (CPD-717) Night ⇌ 6-deoxotyphasterol (CPD-720) Night  (cytoplasm Night)

1081. EC 1.14.13.112 (RXN-11052) (RXN_11052_Night)
   H2O (WATER) Night + NADP+ (NADP) Night + 6-deoxotyphasterol (CPD-720) Night ⇌ NADPH Night + 6-deoxocathasterone (CPD-712) Night + oxygen (OXYGEN-MOLECULE) Night + H+ (PROTON) Night  (cytoplasm Night)

1082. RXN-4228 (RXN_4228_Night)
   (22S,24R)-22-hydroxy-5alpha-ergostan-3-one (CPD-3946) Night + 2 H+ (PROTON) Night ⇌ 6-deoxocathasterone (CPD-712) Night  (cytoplasm Night)

1083. EC 1.14.13.- (RXN-1142) (RXN_1142_Night)
   NADPH Night + coniferaldehyde (CONIFERYL-ALDEHYDE) Night + oxygen (OXYGEN-MOLECULE) Night + H+ (PROTON) Night ⇌ H2O (WATER) Night + NADP+ (NADP) Night + 5-HYDROXY-CONIFERALDEHYDE Night  (cytoplasm Night)

1084. EC 1.14.13.- (RXN-9807) (RXN_9807_Night)
   NADPH Night + (9R,10S)-dihydroxystearate (CPD-10515) Night + oxygen (OXYGEN-MOLECULE) Night + H+ (PROTON) Night ⇌ 9,10,18-trihydroxystearate (91018-TRIHYDROXYSTEARATE) Night + H2O (WATER) Night + NADP+ (NADP) Night  (cytoplasm Night)

1085. RXN-7650 (RXN-7650-NARINGENIN-CMPD/NADPH/OXYGEN-MOLECULE/PROTON//CPD-431/NADP/WATER.65.) (RXN_7650_NARINGENIN_CMPD_NADPH_OXYGEN_MOLECULE_PROTON__CPD_431_NADP_WATER_65__Night)
   NADPH Night + oxygen (OXYGEN-MOLECULE) Night + H+ (PROTON) Night + (S)-naringenin (NARINGENIN-CMPD) Night ⇌ 2 H2O (WATER) Night + NADP+ (NADP) Night + apigenin (CPD-431) Night  (cytoplasm Night)

1086. EC 1.1.1.79 (GLYOXYLATE-REDUCTASE-NADP+-RXN) (GLYOXYLATE_REDUCTASE_NADP__RXN_Night)
   glycolate (GLYCOLLATE) Night + NADP+ (NADP) Night ⇌ NADPH Night + H+ (PROTON) Night + glyoxylate (GLYOX) Night  (cytoplasm Night)

1087. EC 4.1.3.1 (ISOCIT-CLEAV-RXN) (ISOCIT_CLEAV_RXN_Night)
   D-threo-isocitrate (THREO-DS-ISO-CITRATE) Night ⇌ succinate (SUC) Night + glyoxylate (GLYOX) Night  (cytoplasm Night)

1088. EC 2.6.1.88 (R15-RXN-MET/GLYOX//CPD-479/GLY.23.) (R15_RXN_MET_GLYOX__CPD_479_GLY_23__Night)
   glycine (GLY) Night + 2-oxo-4-methylthiobutanoate (CPD-479) Night ⇌ L-methionine (MET) Night + glyoxylate (GLYOX) Night  (cytoplasm Night)

1089. EC 2.3.3.9 (MALSYN-RXN) (MALSYN_RXN_Night)
   H2O (WATER) Night + ACETYL-COA Night + glyoxylate (GLYOX) Night ⇌ coenzyme A (CO-A) Night + (S)-malate (MAL) Night + H+ (PROTON) Night  (cytoplasm Night)

1090. EC 2.3.3.8 (ATP-CITRATE-PRO-S--LYASE-RXN) (EC_2_3_3_8_Night)
   coenzyme A (CO-A) Night + ATP Night + citrate (CIT) Night ⇌ ACETYL-COA Night + phosphate (|Pi|) Night + oxaloacetate (OXALACETIC_ACID) Night + ADP Night  (cytoplasm Night)

1091. EC 4.1.1.9 (MALONYL-COA-DECARBOXYLASE-RXN) (MALONYL_COA_DECARBOXYLASE_RXN_Night)
   H+ (PROTON) Night + MALONYL-COA Night ⇌ ACETYL-COA Night + CO2 (CARBON-DIOXIDE) Night  (cytoplasm Night)

1092. EC 6.4.1.2 (ACETYL-COA-CARBOXYLTRANSFER-RXN) (ACETYL_COA_CARBOXYLTRANSFER_RXN_Night)
   ACETYL-COA Night + bicarbonate (HCO3) Night + ATP Night ⇌ phosphate (|Pi|) Night + ADP Night + H+ (PROTON) Night + MALONYL-COA Night  (cytoplasm Night)

1093. EC 2.7.1.39 (HOMOSERKIN-RXN) (HOMOSERKIN_RXN_Night)
   L-homoserine (HOMO-SER) Night + ATP Night ⇌ O-PHOSPHO-L-HOMOSERINE Night + H+ (PROTON) Night + ADP Night  (cytoplasm Night)

1094. EC 4.2.3.1 (THRESYN-RXN) (THRESYN_RXN_Night)
   H2O (WATER) Night + O-PHOSPHO-L-HOMOSERINE Night ⇌ phosphate (|Pi|) Night + L-threonine (THR) Night  (cytoplasm Night)

1095. RXN-7301 (RXN_7301_Night)
   H2O (WATER) Night + D-myo-inositol (1,2,3,4,5)-pentakisphosphate (MI-PENTAKISPHOSPHATE) Night ⇌ phosphate (|Pi|) Night + D-myo-inositol (1,2,3,4) tetrakisphosphate (CPD-6781) Night  (cytoplasm Night)

1096. RXN-7303 (RXN_7303_Night)
   H2O (WATER) Night + D-myo-inositol (1,2,3,4) tetrakisphosphate (CPD-6781) Night ⇌ phosphate (|Pi|) Night + D-myo-inositol (2,3,4) trisphosphate (CPD-6782) Night  (cytoplasm Night)

1097. RXN-7304 (RXN_7304_Night)
   D-myo-inositol (2,3,4) trisphosphate (CPD-6782) Night + H2O (WATER) Night ⇌ phosphate (|Pi|) Night + D-myo-inositol (2,4) bisphosphate (CPD-6783) Night  (cytoplasm Night)

1098. RXN-7305 (RXN_7305_Night)
   D-myo-inositol (2,4) bisphosphate (CPD-6783) Night + H2O (WATER) Night ⇌ 1D-myo-inositol (2) monophosphate (CPD-6746) Night + phosphate (|Pi|) Night  (cytoplasm Night)

1099. RXN-7246 (RXN_7246_Night)
   H2O (WATER) Night + D-myo-inositol (1,2) bisphosphate (CPD-6747) Night ⇌ phosphate (|Pi|) Night + 1D-myo-inositol (2) monophosphate (CPD-6746) Night  (cytoplasm Night)

1100. RXN-7253 (RXN_7253_Night)
   H2O (WATER) Night + 1D-myo-inositol (2) monophosphate (CPD-6746) Night ⇌ MYO-INOSITOL Night + phosphate (|Pi|) Night  (cytoplasm Night)

1101. EC 2.7.1.64 (MYO-INOSITOL-1-KINASE-RXN) (MYO_INOSITOL_1_KINASE_RXN_Night)
   MYO-INOSITOL Night + ATP Night ⇌ 1D-myo-inositol (3)-monophosphate (1-L-MYO-INOSITOL-1-P) Night + ADP Night + H+ (PROTON) Night  (cytoplasm Night)

1102. EC 3.6.1.15 (NUCLEOSIDE-TRIPHOSPHATASE-RXN-TTP/WATER//TDP/Pi/PROTON.25.) (NUCLEOSIDE_TRIPHOSPHATASE_RXN_TTP_WATER__TDP_Pi_PROTON_25__Night)
   H2O (WATER) Night + dTTP (TTP) Night ⇌ dTDP (TDP) Night + phosphate (|Pi|) Night + H+ (PROTON) Night  (cytoplasm Night)

1103. EC 2.7.1.48 (URIDINEKIN-RXN) (URIDINEKIN_RXN_Night)
   ATP Night + URIDINE Night ⇌ H+ (PROTON) Night + uridine-5'-phosphate (UMP) Night + ADP Night  (cytoplasm Night)

1104. EC 2.5.1.78 (LUMAZINESYN-RXN) (LUMAZINESYN_RXN_Night)
   1-deoxy-L-glycero-tetrulose 4-phosphate (DIHYDROXY-BUTANONE-P) Night + 5-amino-6-(D-ribitylamino)uracil (AMINO-RIBOSYLAMINO-1H-3H-PYR-DIONE) Night ⇌ 6,7-dimethyl-8-(1-D-ribityl)lumazine (DIMETHYL-D-RIBITYL-LUMAZINE) Night + 2 H2O (WATER) Night + phosphate (|Pi|) Night + H+ (PROTON) Night  (cytoplasm Night)

1105. EC 2.5.1.9 (RIBOFLAVIN-SYN-RXN) (RIBOFLAVIN_SYN_RXN_Night)
   H+ (PROTON) Night + 2 6,7-dimethyl-8-(1-D-ribityl)lumazine (DIMETHYL-D-RIBITYL-LUMAZINE) Night ⇌ RIBOFLAVIN Night + 5-amino-6-(D-ribitylamino)uracil (AMINO-RIBOSYLAMINO-1H-3H-PYR-DIONE) Night  (cytoplasm Night)

1106. 5-amino-6-(5-phosphoribitylamino)uracil phosphatase (RIBOPHOSPHAT-RXN) (RIBOPHOSPHAT_RXN_Night)
   5-amino-6-(5-phospho-D-ribitylamino)uracil (CPD-1086) Night + H2O (WATER) Night ⇌ phosphate (|Pi|) Night + 5-amino-6-(D-ribitylamino)uracil (AMINO-RIBOSYLAMINO-1H-3H-PYR-DIONE) Night  (cytoplasm Night)

1107. EC 3.1.3.57 (3.1.3.57-RXN) (EC_3_1_3_57_Night)
   D-myo-inositol (1,4)-bisphosphate (INOSITOL-1-4-BISPHOSPHATE) Night + H2O (WATER) Night ⇌ 1D-myo-inositol (4)-monophosphate (D-MYO-INOSITOL-4-PHOSPHATE) Night + phosphate (|Pi|) Night  (cytoplasm Night)

1108. EC 3.1.3.25 (RXN-10952) (RXN_10952_Night)
   H2O (WATER) Night + 1D-myo-inositol (4)-monophosphate (D-MYO-INOSITOL-4-PHOSPHATE) Night ⇌ MYO-INOSITOL Night + phosphate (|Pi|) Night  (cytoplasm Night)

1109. EC 3.1.3.25 (MYO-INOSITOL-1OR-4-MONOPHOSPHATASE-RXN) (EC_3_1_3_25_Night)
   H2O (WATER) Night + 1D-myo-inositol (3)-monophosphate (1-L-MYO-INOSITOL-1-P) Night ⇌ MYO-INOSITOL Night + phosphate (|Pi|) Night  (cytoplasm Night)

1110. EC 2.4.1.67 (2.4.1.67-RXN) (EC_2_4_1_67_Night)
   galactinol (CPD-458) Night + raffinose (CPD-1099) Night ⇌ MYO-INOSITOL Night + stachyose (CPD-170) Night  (cytoplasm Night)

1111. EC 2.3.1.72 (2.3.1.72-RXN) (EC_2_3_1_72_Night)
   MYO-INOSITOL Night + indole-3-acetyl-beta-1-D-glucose (CPD-1102) Night ⇌ indol-3-yl-acetyl-myo-inositol (CPD-165) Night + beta-D-glucose (GLC) Night  (cytoplasm Night)

1112. RXN-3167 (RXN_3167_Night)
   H2O (WATER) Night + 5-O-(indol-3-ylacetyl-myo-inositol) D-galactoside (5-O-INDOL-3-YLACETYL-MYO-ETCETERA) Night ⇌ beta-D-galactose (GALACTOSE) Night + indol-3-yl-acetyl-myo-inositol (CPD-165) Night  (cytoplasm Night)

1113. RXN-3166 (RXN_3166_Night)
   H2O (WATER) Night + indol-3-yl-acetyl-myo-inositol (CPD-165) Night ⇌ MYO-INOSITOL Night + indole-3-acetate (INDOLE_ACETATE_AUXIN) Night + H+ (PROTON) Night  (cytoplasm Night)

1114. EC 3.1.-.- (RXN-3165) (RXN_3165_Night)
   indole-3-acetyl-beta-1-D-glucose (CPD-1102) Night + H2O (WATER) Night ⇌ beta-D-glucose (GLC) Night + indole-3-acetate (INDOLE_ACETATE_AUXIN) Night + H+ (PROTON) Night  (cytoplasm Night)

1115. EC 3.2.1.- (RXN-7082) (RXN_7082_Night)
   DIMBOA-beta-D-glucoside (CPD-6562) Night + H2O (WATER) Night ⇌ DIMBOA (CPD-6366) Night + beta-D-glucose (GLC) Night + H+ (PROTON) Night  (cytoplasm Night)

1116. EC 2.4.1.202 (RXN-7022) (RXN_7022_Night)
   DIMBOA (CPD-6366) Night + UDP-GLUCOSE Night ⇌ DIMBOA-beta-D-glucoside (CPD-6562) Night + UDP Night  (cytoplasm Night)

1117. EC 2.7.4.22 (2.7.4.22-RXN) (EC_2_7_4_22_Night)
   uridine-5'-phosphate (UMP) Night + ATP Night ⇌ UDP Night + ADP Night  (cytoplasm Night)

1118. ArabinoseTransfer-mod (ArabinoseTransfer_mod_Night)
   UDP-L-ARABINOSE Night ⇌ polysaccharide_arabinose_unit Night + UDP Night  (cytoplasm Night)

1119. EC 2.4.1.- (RXN-8169) (RXN_8169_Night)
   cyanidin-3-O-beta-D-glucoside (CPD1F-766) Night + UDP-GLUCOSE Night ⇌ cyanidin-3,5-diglucoside (CPD-7138) Night + UDP Night + H+ (PROTON) Night  (cytoplasm Night)

1120. EC 2.4.1.- (RXN-8006) (RXN_8006_Night)
   cyanidin 5-O-beta-D-glucoside (CPD-7386) Night + UDP-GLUCOSE Night ⇌ UDP Night + cyanidin-3,5-diglucoside (CPD-7138) Night  (cytoplasm Night)

1121. EC 2.7.4.14 (RXN-12002) (RXN_12002_Night)
   uridine-5'-phosphate (UMP) Night + ATP Night ⇌ UDP Night + ADP Night  (cytoplasm Night)

1122. EC 2.4.1.- (GlucuronoxylanSynthesis-mod) (GlucuronoxylanSynthesis_mod_Night)
   1-4-beta-D-xylan-monomer-equivalent Night + UDP-D-glucuronate (UDP-GLUCURONATE) Night ⇌ Glucuronoxylan-monomer-equivalent Night + UDP Night  (cytoplasm Night)

1123. EC 2.4.1.12 (CELLULOSE-SYNTHASE-mod) (CELLULOSE_SYNTHASE_mod_Night)
   UDP-GLUCOSE Night ⇌ UDP Night + CELLULOSE_monomer_equivalent Night  (cytoplasm Night)